MetaCyc:flavin biosynthesis I (bacteria and plants) in an organism or community that the file does not name
Subsystem of Model Exported from COBRA Toolbox (emilpaulitz/PCM), a genome-scale metabolic model of an organism or community that the file does not name. It holds 5 reactions and 2 genes.

reaction | equation | compartment | EC | gene rule | PMID
GTP 7,8-8,9-dihydrolase (diphosphate-forming) | 4 H2O, water + Guanosine triphosphate <-> 2 Orthophosphate + Formate + H+, proton + 2,5-Diamino-6-(5-phospho-D-ribosylamino)pyrimidin-4(3H)-one | chloroplast | 3.5.4.25 | - | -
5-amino-6-(5-phospho-D-ribitylamino)uracil phosphohydrolase | H2O, water + 5-Amino-6-(5'-phospho-D-ribitylamino)uracil <-> Orthophosphate + 2 H+, proton + 5-Amino-6-(1-D-ribitylamino)uracil | chloroplast | 3.1.3.104 | H0E87_006633 | -
diaminohydroxyphosphoribosylaminopyrimidine deaminase; 3.5.4.26 | H2O, water + H+, proton + 2,5-Diamino-6-(5-phospho-D-ribosylamino)pyrimidin-4(3H)-one -> Ammonia + 5-Amino-6-(5'-phosphoribosylamino)uracil | chloroplast | 3.5.4.26 | - | -
aminodioxyphosphoribosylaminopyrimidine reductase; 1.1.1.193 | Nicotinamide adenine dinucleotide phosphate - reduced + H+, proton + 5-Amino-6-(5'-phosphoribosylamino)uracil -> Nicotinamide adenine dinucleotide phosphate + 5-Amino-6-(5'-phospho-D-ribitylamino)uracil | chloroplast | 1.1.1.193 | - | -
riboflavin synthase; 2.5.1.9 | 2 6,7-Dimethyl-8-(D-ribityl)lumazine -> 5-Amino-6-(1-D-ribitylamino)uracil + Riboflavin | chloroplast | 2.5.1.9 | H0E87_022778 | -